# Carbon metabolism - Enterobacter sp. AN-K1
KEGG pathway enk01200
Organism: Enterobacter sp. AN-K1 (Prokaryotes > Bacteria > Enterobacteria > Enterobacter)
The steps and any description are KEGG's general ones. This genome's genes are matched to them by orthology.
Class: Pathway map

Carbon metabolism is the most basic aspect of life. This map presents an overall view of central carbon metabolism, where the number of carbons is shown for each compound denoted by a circle, excluding a cofactor (CoA, CoM, THF, or THMPT) that is replaced by an asterisk. The map contains carbon utilization pathways of glycolysis (map00010), pentose phosphate pathway (map00030), and citrate cycle (map00020), and six known carbon fixation pathways (map00710 and map00720) as well as some pathways of methane metabolism (map00680). The six carbon fixation pathways are: (1) reductive pentose phosphate cycle (Calvin cycle) in plants and cyanobacteria that perform oxygenic photosynthesis, (2) reductive citrate cycle in photosynthetic green sulfur bacteria and some chemolithoautotrophs, (3) 3-hydroxypropionate bi-cycle in photosynthetic green nonsulfur bacteria, two variants of 4-hydroxybutyrate pathways in Crenarchaeota called (4) hydroxypropionate-hydroxybutyrate cycle and (5) dicarboxylate-hydroxybutyrate cycle, and (6) reductive acetyl-CoA pathway in methanogenic bacteria.

[Pentose phosphate pathway (Pentose phosphate cycle) (module M00004, complete in this genome)]
1. beta-D-Glucose 6-phosphate => D-Glucono-1,5-lactone 6-phosphate. beta-D-Glucose 6-phosphate + NADP+ <=> D-Glucono-1,5-lactone 6-phosphate + NADPH + H+ (R02736, EC 1.1.1.363, 1.1.1.49). Catalysed by glucose-6-phosphate 1-dehydrogenase: zwf (LOC22_01295). Alternatively: beta-D-Glucose 6-phosphate + NAD+ <=> D-Glucono-1,5-lactone 6-phosphate + NADH + H+ (R10907, EC 1.1.1.363). Catalysed by glucose-6-phosphate 1-dehydrogenase: zwf.
2. D-Glucono-1,5-lactone 6-phosphate => 6-Phospho-D-gluconate. D-Glucono-1,5-lactone 6-phosphate + H2O <=> 6-Phospho-D-gluconate (R02035, EC 3.1.1.31). Catalysed by 6-phosphogluconolactonase: LOC22_13285, pgl (LOC22_17340).
3. 6-Phospho-D-gluconate => D-Ribulose 5-phosphate. 6-Phospho-D-gluconate + NADP+ <=> D-Ribulose 5-phosphate + CO2 + NADPH + H+ (R01528, EC 1.1.1.44). Catalysed by 6-phosphogluconate dehydrogenase: gndA (LOC22_02495). Alternatively: 6-Phospho-D-gluconate + NAD+ <=> D-Ribulose 5-phosphate + CO2 + NADH + H+ (R10221, EC 1.1.1.343). Catalysed by 6-phosphogluconate dehydrogenase: gndA.
4. D-Ribulose 5-phosphate <=> D-Xylulose 5-phosphate (R01529, EC 5.1.3.1). Catalysed by ribulose-phosphate 3-epimerase: rpe (LOC22_08935).
5. From the product of step 3: D-Ribulose 5-phosphate <=> D-Ribose 5-phosphate. D-Ribose 5-phosphate <=> D-Ribulose 5-phosphate (R01056, EC 5.3.1.6). Catalysed by ribose 5-phosphate isomerase A: rpiA (LOC22_06725).
6. D-Ribose 5-phosphate + D-Xylulose 5-phosphate <=> Sedoheptulose 7-phosphate + D-Glyceraldehyde 3-phosphate. Sedoheptulose 7-phosphate + D-Glyceraldehyde 3-phosphate <=> D-Ribose 5-phosphate + D-Xylulose 5-phosphate (R01641, EC 2.2.1.1). Catalysed by transketolase: LOC22_03530, LOC22_03535, tkt (LOC22_04020), tkt (LOC22_06765).
7. Sedoheptulose 7-phosphate + D-Glyceraldehyde 3-phosphate <=> D-Erythrose 4-phosphate + D-Fructose 6-phosphate (R08575, EC 2.2.1.2). Catalysed by transaldolase: tal (LOC22_04015), tal (LOC22_14115).
8. D-Erythrose 4-phosphate + D-Xylulose 5-phosphate <=> D-Fructose 6-phosphate + D-Glyceraldehyde 3-phosphate. D-Fructose 6-phosphate + D-Glyceraldehyde 3-phosphate <=> D-Erythrose 4-phosphate + D-Xylulose 5-phosphate (R01067, EC 2.2.1.1). Catalysed by transketolase: LOC22_03530, LOC22_03535, tkt.
9. D-Fructose 6-phosphate <=> alpha-D-Glucose 6-phosphate. alpha-D-Glucose 6-phosphate <=> D-Fructose 6-phosphate (R13199, EC 5.3.1.9). Catalysed by glucose-6-phosphate isomerase: pgi (LOC22_12270); glucose-6-phosphate isomerase, archaeal: LOC22_14190, LOC22_14195.
10. alpha-D-Glucose 6-phosphate <=> beta-D-Glucose 6-phosphate (R02739, EC 5.3.1.9). Catalysed by glucose-6-phosphate isomerase: pgi; glucose-6-phosphate isomerase, archaeal: LOC22_14190, LOC22_14195.

[Glycolysis (Embden-Meyerhof pathway), glucose => pyruvate (module M00001, complete in this genome)]
1. alpha-D-Glucose => alpha-D-Glucose 6-phosphate. ATP + alpha-D-Glucose <=> ADP + alpha-D-Glucose 6-phosphate (R01786, EC 2.7.1.2). Catalysed by glucokinase: glk (LOC22_03810).
2. alpha-D-Glucose 6-phosphate <=> D-Fructose 6-phosphate. Reaction R13199 (pgi, LOC22_14190, LOC22_14195), as in step 9 of module M00004.
3. D-Fructose 6-phosphate => D-Fructose 1,6-bisphosphate. ATP + D-Fructose 6-phosphate <=> ADP + D-Fructose 1,6-bisphosphate (R00756, EC 2.7.1.11). Catalysed by 6-phosphofructokinase 1: pfkA (LOC22_10195); 6-phosphofructokinase 2: pfkB (LOC22_19535).
4. D-Fructose 1,6-bisphosphate <=> Glycerone phosphate + D-Glyceraldehyde 3-phosphate (R01068, EC 4.1.2.13). Catalysed by fructose-bisphosphate aldolase, class II: fbaA (LOC22_06750), LOC22_12535; fructose-bisphosphate aldolase, class I: fbaB (LOC22_02825).
5. Glycerone phosphate <=> D-Glyceraldehyde 3-phosphate. D-Glyceraldehyde 3-phosphate <=> Glycerone phosphate (R01015, EC 5.3.1.1). Catalysed by triosephosphate isomerase (TIM): tpiA (LOC22_10175).
6. D-Glyceraldehyde 3-phosphate <=> 3-Phospho-D-glyceroyl phosphate. D-Glyceraldehyde 3-phosphate + Orthophosphate + NAD+ <=> 3-Phospho-D-glyceroyl phosphate + NADH + H+ (R01061, EC 1.2.1.12). Catalysed by glyceraldehyde 3-phosphate dehydrogenase (phosphorylating): gap (LOC22_00955), gapA (LOC22_19305).
7. 3-Phospho-D-glyceroyl phosphate <=> 3-Phospho-D-glycerate. ATP + 3-Phospho-D-glycerate <=> ADP + 3-Phospho-D-glyceroyl phosphate (R01512, EC 2.7.2.3). Catalysed by phosphoglycerate kinase: pgk (LOC22_06755).
8. 3-Phospho-D-glycerate <=> 2-Phospho-D-glycerate. 2-Phospho-D-glycerate <=> 3-Phospho-D-glycerate (R01518, EC 5.4.2.11, 5.4.2.12). Catalysed by 2,3-bisphosphoglycerate-dependent phosphoglycerate mutase: gpmA (LOC22_17280); 2,3-bisphosphoglycerate-independent phosphoglycerate mutase: gpmM (LOC22_11595); 2,3-bisphosphoglycerate-dependent phosphoglycerate mutase: gpmB (LOC22_14050).
9. 2-Phospho-D-glycerate <=> Phosphoenolpyruvate. 2-Phospho-D-glycerate <=> Phosphoenolpyruvate + H2O (R00658, EC 4.2.1.11). Catalysed by enolase 1/2/3: eno (LOC22_06085).
10. Phosphoenolpyruvate => Pyruvate. ATP + Pyruvate <=> ADP + Phosphoenolpyruvate (R00200, EC 2.7.1.40). Catalysed by pyruvate kinase: pyk (LOC22_01305), pykF (LOC22_19820).

[Citrate cycle (TCA cycle, Krebs cycle) (module M00009, complete in this genome)]
1. Acetyl-CoA + Oxaloacetate <=> Citrate. Citrate + CoA <=> Acetyl-CoA + H2O + Oxaloacetate (R00351, EC 2.3.3.1). Catalysed by citrate synthase: LOC22_17115.
2. Citrate => Isocitrate. Citrate <=> cis-Aconitate + H2O (R01325, EC 4.2.1.3). Catalysed by aconitate hydratase: acnA (LOC22_00345); aconitate hydratase 2 / 2-methylisocitrate dehydratase: acnB (LOC22_14620). Then: Isocitrate <=> cis-Aconitate + H2O (R01900, EC 4.2.1.3). Catalysed by aconitate hydratase: acnA; aconitate hydratase 2 / 2-methylisocitrate dehydratase: acnB. Alternatively: Citrate <=> Isocitrate (R01324, EC 4.2.1.3). Catalysed by aconitate hydratase: acnA; aconitate hydratase 2 / 2-methylisocitrate dehydratase: acnB.
3. Isocitrate => 2-Oxoglutarate. Isocitrate + NADP+ <=> Oxalosuccinate + NADPH + H+ (R01899, EC 1.1.1.42). Catalysed by isocitrate dehydrogenase: icd (LOC22_19195). Then: Oxalosuccinate <=> 2-Oxoglutarate + CO2 (R00268, EC 1.1.1.42). Catalysed by isocitrate dehydrogenase: icd. Alternatively: Isocitrate + NADP+ <=> 2-Oxoglutarate + CO2 + NADPH + H+ (R00267, EC 1.1.1.42). Catalysed by isocitrate dehydrogenase: icd.
4. 2-Oxoglutarate + Enzyme N6-(lipoyl)lysine => [Dihydrolipoyllysine-residue succinyltransferase] S-succinyldihydrolipoyllysine. 2-Oxoglutarate + Thiamin diphosphate <=> 3-Carboxy-1-hydroxypropyl-ThPP + CO2 (R00621, EC 1.2.4.2). Catalysed by 2-oxoglutarate dehydrogenase E1 component: sucA (LOC22_17140). Then: 3-Carboxy-1-hydroxypropyl-ThPP + Enzyme N6-(lipoyl)lysine <=> [Dihydrolipoyllysine-residue succinyltransferase] S-succinyldihydrolipoyllysine + Thiamin diphosphate (R03316, EC 1.2.4.2). Catalysed by 2-oxoglutarate dehydrogenase E1 component: sucA. Alternatively: 2-Oxoglutarate + Enzyme N6-(lipoyl)lysine <=> [Dihydrolipoyllysine-residue succinyltransferase] S-succinyldihydrolipoyllysine + CO2 (R01700, EC 1.2.4.2). Catalysed by 2-oxoglutarate dehydrogenase E1 component: sucA.
5. [Dihydrolipoyllysine-residue succinyltransferase] S-succinyldihydrolipoyllysine => Succinyl-CoA + Enzyme N6-(dihydrolipoyl)lysine. Succinyl-CoA + Enzyme N6-(dihydrolipoyl)lysine <=> CoA + [Dihydrolipoyllysine-residue succinyltransferase] S-succinyldihydrolipoyllysine (R02570, EC 2.3.1.61). Catalysed by 2-oxoglutarate dehydrogenase E2 component (dihydrolipoamide succinyltransferase): odhB (LOC22_17145).
6. Enzyme N6-(dihydrolipoyl)lysine => Enzyme N6-(lipoyl)lysine. Enzyme N6-(dihydrolipoyl)lysine + NAD+ <=> Enzyme N6-(lipoyl)lysine + NADH + H+ (R07618, EC 1.8.1.4). Catalysed by dihydrolipoyl dehydrogenase: lpdA (LOC22_14605).
7. Succinyl-CoA <=> Succinate. ATP + Succinate + CoA <=> ADP + Orthophosphate + Succinyl-CoA (R00405, EC 6.2.1.5). Catalysed by succinyl-CoA synthetase alpha subunit: sucD (LOC22_17155); succinyl-CoA synthetase beta subunit: sucC (LOC22_17150).
8. Succinate <=> Fumarate. Quinone + Succinate <=> Hydroquinone + Fumarate (R02164, EC 1.3.5.1). Catalysed by succinate dehydrogenase flavoprotein subunit: sdhA (LOC22_17130); succinate dehydrogenase iron-sulfur subunit: sdhB (LOC22_17135); succinate dehydrogenase cytochrome b subunit: sdhC (LOC22_17120); succinate dehydrogenase membrane anchor subunit: sdhD (LOC22_17125); succinate dehydrogenase flavoprotein subunit: frdA (LOC22_12840); succinate dehydrogenase iron-sulfur subunit: frdB (LOC22_12835); succinate dehydrogenase subunit C: frdC (LOC22_12830); succinate dehydrogenase subunit D: frdD (LOC22_12825).
9. Fumarate <=> (S)-Malate. (S)-Malate <=> Fumarate + H2O (R01082, EC 4.2.1.2). Catalysed by fumarate hydratase, class I: LOC22_02210, LOC22_20170; fumarate hydratase, class II: fumC (LOC22_20175).
10. (S)-Malate => Oxaloacetate. (S)-Malate + NAD+ <=> Oxaloacetate + NADH + H+ (R00342, EC 1.1.1.37). Catalysed by malate dehydrogenase: mdh (LOC22_08295). Alternatively: (S)-Malate + Quinone <=> Oxaloacetate + Hydroquinone (R00361, EC 1.1.5.4). Catalysed by malate dehydrogenase (quinone): mqo (LOC22_03230).

[Glyoxylate cycle (module M00012, complete in this genome)]
1. Acetyl-CoA + Oxaloacetate <=> Citrate. Reaction R00351 (LOC22_17115), as in step 1 of module M00009.
2. Citrate => cis-Aconitate. Reaction R01325 (acnA, acnB), as in step 2 of module M00009.
3. cis-Aconitate => Isocitrate. Reaction R01900 (acnA, acnB), as in step 2 of module M00009.
4. Isocitrate => Glyoxylate. Isocitrate <=> Succinate + Glyoxylate (R00479, EC 4.1.3.1). Catalysed by isocitrate/methylisocitrate lyase: aceA (LOC22_12215).
5. Acetyl-CoA + Glyoxylate <=> (S)-Malate. (S)-Malate + CoA <=> Acetyl-CoA + H2O + Glyoxylate (R00472, EC 2.3.3.9). Catalysed by malate synthase: aceB (LOC22_12210).
6. (S)-Malate <=> Oxaloacetate. Reaction R00342 (mdh), as in step 10 of module M00009.

[Entner-Doudoroff pathway, glucose-6P => glyceraldehyde-3P + pyruvate (module M00008, complete in this genome)]
1. beta-D-Glucose 6-phosphate => D-Glucono-1,5-lactone 6-phosphate. Reaction R02736 (zwf), as in step 1 of module M00004.
2. D-Glucono-1,5-lactone 6-phosphate => 6-Phospho-D-gluconate. Reaction R02035 (LOC22_13285, pgl), as in step 2 of module M00004.
3. 6-Phospho-D-gluconate => 2-Dehydro-3-deoxy-6-phospho-D-gluconate. 6-Phospho-D-gluconate <=> 2-Dehydro-3-deoxy-6-phospho-D-gluconate + H2O (R02036, EC 4.2.1.12). Catalysed by phosphogluconate dehydratase: edd (LOC22_01290).
4. 2-Dehydro-3-deoxy-6-phospho-D-gluconate <=> D-Glyceraldehyde 3-phosphate + Pyruvate (R05605, EC 4.1.2.14). Catalysed by 2-dehydro-3-deoxyphosphogluconate aldolase / (4S)-4-hydroxy-2-oxoglutarate aldolase: kdgA (LOC22_01285).

[Glycine cleavage system (module M00621, complete in this genome)]
1. Glycine + Lipoylprotein <=> [Protein]-S8-aminomethyldihydrolipoyllysine + CO2 (R03425, EC 1.4.4.2). Catalysed by glycine cleavage system P protein (glycine dehydrogenase): gcvP (LOC22_06670).
2. [Protein]-S8-aminomethyldihydrolipoyllysine + Tetrahydrofolate <=> Dihydrolipoylprotein + 5,10-Methylenetetrahydrofolate + Ammonia (R04125, EC 2.1.2.10). Catalysed by glycine cleavage system T protein (aminomethyltransferase): gcvT (LOC22_06680).
3. Dihydrolipoylprotein => Lipoylprotein. Dihydrolipoylprotein + NAD+ <=> Lipoylprotein + NADH + H+ (R03815, EC 1.8.1.4). Catalysed by dihydrolipoyl dehydrogenase: lpdA.
4. From the substrate of step 2: Glycine + Tetrahydrofolate => Ammonia + 5,10-Methylenetetrahydrofolate. Glycine + Tetrahydrofolate + NAD+ <=> 5,10-Methylenetetrahydrofolate + Ammonia + CO2 + NADH + H+ (R01221, EC 1.4.1.27). Catalysed by glycine cleavage system P protein (glycine dehydrogenase): gcvP; dihydrolipoyl dehydrogenase: lpdA; glycine cleavage system T protein (aminomethyltransferase): gcvT; glycine cleavage system H protein: gcvH (LOC22_06675).

[Serine biosynthesis, glycerate-3P => serine (module M00020, complete in this genome)]
1. 3-Phospho-D-glycerate => 3-Phosphonooxypyruvate. 3-Phospho-D-glycerate + NAD+ <=> 3-Phosphonooxypyruvate + NADH + H+ (R01513, EC 1.1.1.95). Catalysed by D-3-phosphoglycerate dehydrogenase / 2-oxoglutarate reductase: serA (LOC22_06720).
2. 3-Phosphonooxypyruvate => O-Phospho-L-serine. O-Phospho-L-serine + 2-Oxoglutarate <=> 3-Phosphonooxypyruvate + L-Glutamate (R04173, EC 2.6.1.52). Catalysed by phosphoserine aminotransferase: serC (LOC22_18205).
3. O-Phospho-L-serine => L-Serine. O-Phospho-L-serine + H2O <=> L-Serine + Orthophosphate (R00582, EC 3.1.3.3). Catalysed by phosphoserine phosphatase: serB (LOC22_14005).

[Pyruvate oxidation, pyruvate => acetyl-CoA (module M00307, complete in this genome)]
1. Pyruvate + Thiamin diphosphate => 2-(alpha-Hydroxyethyl)thiamine diphosphate. Pyruvate + Thiamin diphosphate <=> 2-(alpha-Hydroxyethyl)thiamine diphosphate + CO2 (R00014, EC 1.2.4.1). Catalysed by pyruvate dehydrogenase E1 component: aceE (LOC22_14595).
2. 2-(alpha-Hydroxyethyl)thiamine diphosphate + Enzyme N6-(lipoyl)lysine <=> [Dihydrolipoyllysine-residue acetyltransferase] S-acetyldihydrolipoyllysine + Thiamin diphosphate (R03270, EC 1.2.4.1). Catalysed by pyruvate dehydrogenase E1 component: aceE.
3. [Dihydrolipoyllysine-residue acetyltransferase] S-acetyldihydrolipoyllysine => Acetyl-CoA + Enzyme N6-(dihydrolipoyl)lysine. Acetyl-CoA + Enzyme N6-(dihydrolipoyl)lysine <=> CoA + [Dihydrolipoyllysine-residue acetyltransferase] S-acetyldihydrolipoyllysine (R02569, EC 2.3.1.12). Catalysed by pyruvate dehydrogenase E2 component (dihydrolipoyllysine-residue acetyltransferase): aceF (LOC22_14600).
* Alternative to steps 1-3: Pyruvate => Acetyl-CoA. Pyruvate + CoA + NAD+ <=> Acetyl-CoA + CO2 + NADH + H+ (R00209, EC 1.2.1.104). Catalysed by pyruvate dehydrogenase E1 component: aceE; dihydrolipoyl dehydrogenase: lpdA; pyruvate dehydrogenase E2 component (dihydrolipoyllysine-residue acetyltransferase): aceF. Alternatively: 2 Reduced ferredoxin + Acetyl-CoA + CO2 + 2 H+ <=> 2 Oxidized ferredoxin + Pyruvate + CoA (R01196, EC 1.2.7.1). Catalysed by pyruvate-ferredoxin/flavodoxin oxidoreductase: nifJ (LOC22_00050). Alternatively: Pyruvate + CoA + Oxidized flavodoxin <=> Acetyl-CoA + CO2 + Reduced flavodoxin (R10866, EC 1.2.8.1). Catalysed by pyruvate-ferredoxin/flavodoxin oxidoreductase: nifJ.
4. Enzyme N6-(dihydrolipoyl)lysine => Enzyme N6-(lipoyl)lysine. Reaction R07618 (lpdA), as in step 6 of module M00009.

[Cysteine biosynthesis, serine => cysteine (module M00021, complete in this genome)]
1. L-Serine => O-Acetyl-L-serine. L-Serine + Acetyl-CoA <=> O-Acetyl-L-serine + CoA (R00586, EC 2.3.1.30). Catalysed by serine O-acetyltransferase: cysE (LOC22_11620).
2. O-Acetyl-L-serine + Hydrogen sulfide => L-Cysteine. O-Acetyl-L-serine + Hydrogen sulfide <=> L-Cysteine + Acetate (R00897, EC 2.5.1.47). Catalysed by cysteine synthase: cysK (LOC22_03930), LOC22_15850.

[Phosphate acetyltransferase-acetate kinase pathway, acetyl-CoA => acetate (module M00579, complete in this genome)]
1. Acetyl-CoA <=> Acetyl phosphate. Acetyl-CoA + Orthophosphate <=> CoA + Acetyl phosphate (R00230, EC 2.3.1.8). Catalysed by phosphate acetyltransferase: pta (LOC22_03525).
2. Acetyl phosphate <=> Acetate. ATP + Acetate <=> ADP + Acetyl phosphate (R00315, EC 2.7.2.1). Catalysed by acetate kinase: ackA (LOC22_03520).

[Reductive pentose phosphate cycle (Calvin cycle) (module M00165, partly present)]
1. CO2 + D-Ribulose 1,5-bisphosphate => 3-Phospho-D-glycerate. Reaction R00024. No gene is listed for this step.
2. 3-Phospho-D-glycerate <=> 3-Phospho-D-glyceroyl phosphate. Reaction R01512 (pgk), as in step 7 of module M00001.
3. 3-Phospho-D-glyceroyl phosphate <=> D-Glyceraldehyde 3-phosphate. Reaction R01061 (gap, gapA), as in step 6 of module M00001.
4. D-Glyceraldehyde 3-phosphate <=> Glycerone phosphate. Reaction R01015 (tpiA), as in step 5 of module M00001.
5. D-Glyceraldehyde 3-phosphate + Glycerone phosphate <=> D-Fructose 1,6-bisphosphate. Reaction R01068 (fbaA, LOC22_12535, fbaB), as in step 4 of module M00001.
6. D-Fructose 1,6-bisphosphate => D-Fructose 6-phosphate. D-Fructose 1,6-bisphosphate + H2O <=> D-Fructose 6-phosphate + Orthophosphate (R00762, EC 3.1.3.11). Catalysed by fructose-1,6-bisphosphatase II: glpX (LOC22_10155); fructose-1,6-bisphosphatase I: fbp (LOC22_13215).
7. D-Fructose 6-phosphate + D-Glyceraldehyde 3-phosphate <=> D-Erythrose 4-phosphate + D-Xylulose 5-phosphate. Reaction R01067 (LOC22_03530, LOC22_03535, tkt), as in step 8 of module M00004.
8. D-Erythrose 4-phosphate + Glycerone phosphate => Sedoheptulose 1,7-bisphosphate. Sedoheptulose 1,7-bisphosphate <=> Glycerone phosphate + D-Erythrose 4-phosphate (R01829, EC 4.1.2.13). Catalysed by fructose-bisphosphate aldolase, class II: fbaA, LOC22_12535; fructose-bisphosphate aldolase, class I: fbaB.
9. From the product of step 7: D-Erythrose 4-phosphate + D-Fructose 6-phosphate <=> Sedoheptulose 7-phosphate + D-Glyceraldehyde 3-phosphate. Reaction R08575 (tal), as in step 7 of module M00004.
10. From the product of step 8: Sedoheptulose 1,7-bisphosphate => Sedoheptulose 7-phosphate. Reaction R01845. No gene is listed for this step.
11. Sedoheptulose 7-phosphate + D-Glyceraldehyde 3-phosphate <=> D-Ribose 5-phosphate + D-Xylulose 5-phosphate. Reaction R01641 (LOC22_03530, LOC22_03535, tkt), as in step 6 of module M00004.
12. D-Ribose 5-phosphate <=> D-Ribulose 5-phosphate. Reaction R01056 (rpiA), as in step 5 of module M00004.
13. From the product of step 11: D-Xylulose 5-phosphate <=> D-Ribulose 5-phosphate. Reaction R01529 (rpe), as in step 4 of module M00004.
14. D-Ribulose 5-phosphate => D-Ribulose 1,5-bisphosphate. ATP + D-Ribulose 5-phosphate <=> ADP + D-Ribulose 1,5-bisphosphate (R01523, EC 2.7.1.19). Catalysed by phosphoribulokinase: LOC22_08860.

[Reductive citrate cycle (Arnon-Buchanan cycle) (module M00173, partly present)]
1. Acetyl-CoA <=> Pyruvate. Reaction R01196 (nifJ), as in the alternative to steps 1-3 of module M00307. Alternatively: Reaction R10866 (nifJ), as in the alternative to steps 1-3 of module M00307.
2. Pyruvate => Phosphoenolpyruvate. ATP + Pyruvate + H2O <=> AMP + Phosphoenolpyruvate + Orthophosphate (R00199, EC 2.7.9.2). Catalysed by pyruvate, water dikinase: ppsA (LOC22_19670).
3. Phosphoenolpyruvate => Oxaloacetate. Orthophosphate + Oxaloacetate <=> H2O + Phosphoenolpyruvate + CO2 (R00345, EC 4.1.1.31). Catalysed by phosphoenolpyruvate carboxylase: ppc (LOC22_10060).
4. Oxaloacetate <=> (S)-Malate. Reaction R00342 (mdh), as in step 10 of module M00009.
5. (S)-Malate <=> Fumarate. Reaction R01082 (LOC22_02210, LOC22_20170, fumC), as in step 9 of module M00009.
6. Fumarate <=> Succinate. Reaction R02164 (sdhA, sdhB, sdhC, sdhD, frdA, frdB, frdC, frdD), as in step 8 of module M00009.
7. Succinate <=> Succinyl-CoA. Reaction R00405 (sucD, sucC), as in step 7 of module M00009.
8. Succinyl-CoA <=> 2-Oxoglutarate. Reaction R01197. No gene is listed for this step.
9. 2-Oxoglutarate <=> Isocitrate. Reaction R00267 (icd), as in step 3 of module M00009.
10. Isocitrate => cis-Aconitate. Reaction R01900 (acnA, acnB), as in step 2 of module M00009.
11. cis-Aconitate => Citrate. Reaction R01325 (acnA, acnB), as in step 2 of module M00009.
12. Citrate => (3S)-Citryl-CoA. Reaction R01322. No gene is listed for this step.
13. (3S)-Citryl-CoA => Oxaloacetate + Acetyl-CoA. Reaction R00354. No gene is listed for this step.

[Further reactions]
* Acetyl-CoA => Malonyl-CoA. ATP + Acetyl-CoA + HCO3- <=> ADP + Orthophosphate + Malonyl-CoA (R00742, EC 6.4.1.2). Catalysed by acetyl-CoA carboxylase, biotin carboxylase subunit: accC (LOC22_08405); acetyl-CoA carboxylase carboxyl transferase subunit alpha: accA (LOC22_14960); acetyl-CoA carboxylase carboxyl transferase subunit beta: accD (LOC22_03660); acetyl-CoA carboxylase biotin carboxyl carrier protein: accB (LOC22_08400).
* 3-Hydroxypropionyl-CoA => Propenoyl-CoA. 3-Hydroxypropionyl-CoA <=> Propenoyl-CoA + H2O (R03045, EC 4.2.1.17). Catalysed by 3-hydroxyacyl-CoA dehydrogenase / enoyl-CoA hydratase / 3-hydroxybutyryl-CoA epimerase: fadJ (LOC22_03745); 3-hydroxyacyl-CoA dehydrogenase / enoyl-CoA hydratase / 3-hydroxybutyryl-CoA epimerase / enoyl-CoA isomerase: fadB (LOC22_09680).
* Crotonoyl-CoA <=> (S)-3-Hydroxybutanoyl-CoA. (S)-3-Hydroxybutanoyl-CoA <=> Crotonoyl-CoA + H2O (R03026, EC 4.2.1.17). Catalysed by 3-hydroxyacyl-CoA dehydrogenase / enoyl-CoA hydratase / 3-hydroxybutyryl-CoA epimerase: fadJ; 3-hydroxyacyl-CoA dehydrogenase / enoyl-CoA hydratase / 3-hydroxybutyryl-CoA epimerase / enoyl-CoA isomerase: fadB.
* (S)-3-Hydroxybutanoyl-CoA <=> Acetoacetyl-CoA. (S)-3-Hydroxybutanoyl-CoA + NAD+ <=> Acetoacetyl-CoA + NADH + H+ (R01975, EC 1.1.1.35). Catalysed by 3-hydroxyacyl-CoA dehydrogenase / enoyl-CoA hydratase / 3-hydroxybutyryl-CoA epimerase: fadJ; 3-hydroxyacyl-CoA dehydrogenase / enoyl-CoA hydratase / 3-hydroxybutyryl-CoA epimerase / enoyl-CoA isomerase: fadB.
* Acetoacetyl-CoA <=> Acetyl-CoA. 2 Acetyl-CoA <=> CoA + Acetoacetyl-CoA (R00238, EC 2.3.1.9). Catalysed by acetyl-CoA C-acetyltransferase: LOC22_06430.
* Hydrogen peroxide => Oxygen. 2 Hydrogen peroxide <=> Oxygen + 2 H2O (R00009, EC 1.11.1.6). Catalysed by catalase: katE (LOC22_19490).
* Glycine => L-Serine. 5,10-Methylenetetrahydrofolate + Glycine + H2O <=> Tetrahydrofolate + L-Serine (R00945, EC 2.1.2.1). Catalysed by glycine hydroxymethyltransferase: LOC22_04500.
* (S)-Malate <=> Pyruvate. (S)-Malate + NAD+ <=> Pyruvate + CO2 + NADH + H+ (R00214, EC 1.1.1.38). Catalysed by malate dehydrogenase (oxaloacetate-decarboxylating): LOC22_21555.
* Acetate => Acetyl-CoA. ATP + Acetate + CoA <=> AMP + Diphosphate + Acetyl-CoA (R00235, EC 6.2.1.1). Catalysed by acetyl-CoA synthetase: acs (LOC22_12500).
* CO2 => Formate. CO2 + Hydrogen <=> Formate (R12754, EC 1.17.98.5). Catalysed by formate dehydrogenase (hydrogenase) / hydrogen-dependent carbon dioxide reductase: fdhF (LOC22_12520), fdhF (LOC22_19750).
* 10-Formyltetrahydrofolate => 5,10-Methenyltetrahydrofolate. 5,10-Methenyltetrahydrofolate + H2O <=> 10-Formyltetrahydrofolate + H+ (R01655, EC 3.5.4.9). Catalysed by methylenetetrahydrofolate dehydrogenase (NADP+) / methenyltetrahydrofolate cyclohydrolase: folD (LOC22_16200).
* 5,10-Methenyltetrahydrofolate => 5,10-Methylenetetrahydrofolate. 5,10-Methylenetetrahydrofolate + NADP+ <=> 5,10-Methenyltetrahydrofolate + NADPH (R01220, EC 1.5.1.5). Catalysed by methylenetetrahydrofolate dehydrogenase (NADP+) / methenyltetrahydrofolate cyclohydrolase: folD.
* 5,10-Methylenetetrahydrofolate => 5-Methyltetrahydrofolate. 5-Methyltetrahydrofolate + NAD+ <=> 5,10-Methylenetetrahydrofolate + NADH + H+ (R07168, EC 1.5.1.54). Catalysed by methylenetetrahydrofolate reductase (NADH): metF (LOC22_10080).
* 2-Dehydro-3-deoxy-D-gluconate => 2-Dehydro-3-deoxy-6-phospho-D-gluconate. ATP + 2-Dehydro-3-deoxy-D-gluconate <=> ADP + 2-Dehydro-3-deoxy-6-phospho-D-gluconate (R01541, EC 2.7.1.45). Catalysed by 2-dehydro-3-deoxygluconokinase: LOC22_09560, LOC22_11950.
* Glycerone => Glycerone phosphate. ATP + Glycerone <=> ADP + Glycerone phosphate (R01011, EC 2.7.1.29). Catalysed by triose/dihydroxyacetone kinase / FAD-AMP lyase (cyclizing): LOC22_08195.
* Oxaloacetate => Phosphoenolpyruvate. ATP + Oxaloacetate <=> ADP + Phosphoenolpyruvate + CO2 (R00341, EC 4.1.1.49). Catalysed by phosphoenolpyruvate carboxykinase (ATP): pckA (LOC22_09015).
* (S)-Malate <=> Pyruvate + CO2. (S)-Malate + NADP+ <=> Pyruvate + CO2 + NADPH + H+ (R00216, EC 1.1.1.40). Catalysed by malate dehydrogenase (oxaloacetate-decarboxylating)(NADP+): maeB (LOC22_04010).
* D-Ribose 5-phosphate <=> 5-Phospho-alpha-D-ribose 1-diphosphate. ATP + D-Ribose 5-phosphate <=> AMP + 5-Phospho-alpha-D-ribose 1-diphosphate (R01049, EC 2.7.6.1). Catalysed by ribose-phosphate pyrophosphokinase: prs (LOC22_00745).
* (Z)-But-2-ene-1,2,3-tricarboxylate <=> (2S,3R)-3-Hydroxybutane-1,2,3-tricarboxylate. (2S,3R)-3-Hydroxybutane-1,2,3-tricarboxylate <=> (Z)-But-2-ene-1,2,3-tricarboxylate + H2O (R04425, EC 4.2.1.99). Catalysed by aconitate hydratase 2 / 2-methylisocitrate dehydratase: acnB; aconitate hydratase A / 2-methylisocitrate dehydratase: acnA.
* Succinate semialdehyde <=> 4-Hydroxybutanoic acid. 4-Hydroxybutanoic acid + NAD+ <=> Succinate semialdehyde + NADH + H+ (R01644, EC 1.1.1.61). Catalysed by 4-hydroxybutyrate dehydrogenase / sulfolactaldehyde 3-reductase: yihU (LOC22_10415).
* (S)-3-Hydroxybutanoyl-CoA <=> Acetoacetyl-CoA. (S)-3-Hydroxybutanoyl-CoA + NADP+ <=> Acetoacetyl-CoA + NADPH + H+ (R01976, EC 1.1.1.157). Catalysed by 3-hydroxybutyryl-CoA dehydrogenase: paaC (LOC22_20730).
* 2-Oxoglutarate => Succinyl-CoA. 2-Oxoglutarate + CoA + NAD+ <=> Succinyl-CoA + CO2 + NADH + H+ (R08549, EC 1.2.1.105). Catalysed by 2-oxoglutarate dehydrogenase E1 component: sucA; dihydrolipoyl dehydrogenase: lpdA; 2-oxoglutarate dehydrogenase E2 component (dihydrolipoamide succinyltransferase): odhB.
* alpha-D-Glucose 6-phosphate <=> beta-D-Fructose 6-phosphate (R02740, EC 5.3.1.9). Catalysed by glucose-6-phosphate isomerase: pgi; glucose-6-phosphate isomerase, archaeal: LOC22_14190, LOC22_14195.
* L-Serine => Ammonia + Pyruvate. L-Serine <=> Pyruvate + Ammonia (R00220, EC 4.3.1.17, 4.3.1.19). Catalysed by L-serine dehydratase: sdaA (LOC22_01100), LOC22_06170; threonine dehydratase: tdcB (LOC22_07720), ilvA (LOC22_09920).
* Ammonia => Carbamoyl phosphate. ATP + Ammonia + HCO3- <=> ADP + Carbamoyl phosphate + H2O (R00150, EC 2.7.2.2). Catalysed by carbamate kinase: LOC22_05535, arcC (LOC22_13400).
* Formate => CO2. Formate + NAD+ <=> H+ + CO2 + NADH (R00519, EC 1.17.1.9). Catalysed by formate dehydrogenase major subunit: fdnG (LOC22_10350); formate dehydrogenase iron-sulfur subunit: fdxH (LOC22_10355); formate dehydrogenase subunit gamma: fdoI (LOC22_10360).
* D-Gluconic acid => 6-Phospho-D-gluconate. ATP + D-Gluconic acid <=> ADP + 6-Phospho-D-gluconate (R01737, EC 2.7.1.12). Catalysed by gluconokinase: gntK (LOC22_09155).
* Formaldehyde => Formate. S-Formylglutathione + H2O <=> Formate + Glutathione (R00527, EC 3.1.2.12). Catalysed by S-formylglutathione hydrolase: fghA (LOC22_03065).
* Formaldehyde => Formate. S-(Hydroxymethyl)glutathione + NAD+ <=> S-Formylglutathione + NADH + H+ (R06983, EC 1.1.1.284). Catalysed by S-(hydroxymethyl)glutathione dehydrogenase / alcohol dehydrogenase: LOC22_20970.

[Modules complete in this genome]
* Serine biosynthesis, glycerate-3P => serine (M00020)
* Cysteine biosynthesis, serine => cysteine (M00021)
* Citrate cycle, first carbon oxidation, oxaloacetate => 2-oxoglutarate (M00010)
* Citrate cycle, second carbon oxidation, 2-oxoglutarate => oxaloacetate (M00011)
* Glyoxylate cycle (M00012)
* Glycolysis, core module involving three-carbon compounds (M00002)
* Pentose phosphate pathway (Pentose phosphate cycle) (M00004)
* PRPP biosynthesis, ribose-5P => PRPP (M00005)
* Pentose phosphate pathway, oxidative phase, glucose-6P => ribulose-5P (M00006)
* Glycolysis (Embden-Meyerhof pathway), glucose => pyruvate (M00001)
* Pentose phosphate pathway, non-oxidative phase, fructose-6P => ribose-5P (M00007)
* Entner-Doudoroff pathway, glucose-6P => glyceraldehyde-3P + pyruvate (M00008)
* Citrate cycle (TCA cycle, Krebs cycle) (M00009)
* Glycine cleavage system (M00621)
* Phosphate acetyltransferase-acetate kinase pathway, acetyl-CoA => acetate (M00579)
* CAM (Crassulacean acid metabolism), dark (M00168)
* Pyruvate oxidation, pyruvate => acetyl-CoA (M00307)
